One subsystem of AspWSBS2006 (maureencarey/paradigm), a genome-scale metabolic model of an organism or community that the file does not name: 8 reactions and 7 genes.
The model file names no subsystems; reactions are grouped by the subsystem or pathway that their identifiers have in BiGG, VMH, KEGG or MetaCyc, so a group may be only a fragment of its pathway.

1. Alanyl aminopeptidase (cys-gly), EC 3.4.13.18, 3.4.11.23, 3.4.13.-, 3.4.11.1, 3.4.11.2
   Cys Gly + H2O -> L-Cysteine + Glycine  (cytosol)
   Genes: A8A55_0941-t41_1-p1 or A8A55_2569-t41_1-p1

2. Cysteine transaminase, EC 2.6.1.3, 2.6.1.1
   2-Oxoglutarate + L-Cysteine -> L-Glutamate + Mercaptopyruvate  (cytosol)

3. Sulfate adenyltransferase, EC 2.7.7.4
   ATP + GTP + H2O + Sulfate -> Adenosine 5'-phosphosulfate + GDP + Phosphate + Diphosphate  (cytosol)
   Genes: A8A55_0679-t41_1-p1 or A8A55_1250-t41_1-p1

4. Adenylyl-sulfate kinase, EC 2.7.1.25
   Adenosine 5'-phosphosulfate + ATP -> ADP + H+ + 3'-Phosphoadenylyl sulfate  (cytosol)
   Genes: A8A55_0679-t41_1-p1

5. Phosphoadenylyl-sulfate reductase (thioredoxin), EC 1.8.4.8
   3'-Phosphoadenylyl sulfate + Reduced thioredoxin -> 2 H+ + Adenosine 3',5'-bisphosphate + Sulfite + Oxidized thioredoxin  (cytosol)
   Genes: A8A55_0301-t41_1-p1

6. 3',5'-bisphosphate nucleotidase, EC 3.1.3.7, 3.1.3.97
   H2O + Adenosine 3',5'-bisphosphate -> AMP + Phosphate  (cytosol)
   Genes: A8A55_0061-t41_1-p1

7. Sulfite reductase (NADPH2), EC 1.8.1.2
   5 H+ + 3 Nicotinamide adenine dinucleotide phosphate - reduced + Sulfite -> 3 H2O + Hydrogen sulfide + 3 Nicotinamide adenine dinucleotide phosphate  (cytosol)
   Genes: A8A55_0755-t41_1-p1

8. L-Cysteate:2-oxoglutarate aminotransferase, EC 2.6.1.1
   L-Cysteate + 2-Oxoglutarate -> 3-Sulfopyruvate + L-Glutamate  (cytosol)

Subsystem: Cysteine Metabolism